muropeptide degradation in an organism or community that the file does not name
Subsystem of agita_genomic (mishakula-group/Dechloromonas_agitata_GSM), a genome-scale metabolic model of an organism or community that the file does not name. It holds 12 reactions and 2 genes.

1. L-cysteinylglycine dipeptidase (AMPTASECG), EC 3.4.11.1, 3.4.1.1
   H2O-c0 + Cys-Gly-c0 → Glycine-c0 + L-Cysteine-c0  (cytosol)
   Genes: NZ_KI912532_1_2873919_2872486 or NZ_KI912532_1_3450487_3451974

2. Nalpha-(beta-alanyl)-L-histidine hydrolase (rxn00865_c0), EC 3.4.13.18
   H2O-c0 + Carnosine ⇌ beta-Alanine-c0 + L-Histidine-c0  (cytosol)
   Genes: NZ_KI912532_1_2873919_2872486

3. alpha-Aminobutyryl histidine hydrolase (AABHH), EC 3.4.13.18
   H2O-c0 + Homocarnosine-c0 ⇌ L-Histidine-c0 + GABA-c0  (cytosol)
   Genes: NZ_KI912532_1_2873919_2872486

4. RXN0-6981.c (LALGP), EC 3.4.13.18
   H2O-c0 + L-alanine-L-glutamate-c0 ⇌ L-Glutamate-c0 + L-Alanine-c0  (cytosol)
   Genes: NZ_KI912532_1_2873919_2872486

5. aminopeptidase (rxn12633_c0), EC 3.4.13.18
   H2O-c0 + ala-L-asp-L-c0 → L-Alanine-c0 + L-Aspartate-c0  (cytosol)
   Genes: NZ_KI912532_1_2873919_2872486

6. aminopeptidase (rxn12635_c0), EC 3.4.13.18
   H2O-c0 + Gly-Met-c0 → L-Methionine-c0 + Glycine-c0  (cytosol)
   Genes: NZ_KI912532_1_2873919_2872486

7. aminopeptidase (rxn12637_c0), EC 3.4.13.18
   H2O-c0 + gly-asp-L-c0 → L-Aspartate-c0 + Glycine-c0  (cytosol)
   Genes: NZ_KI912532_1_2873919_2872486

8. aminopeptidase (rxn12639_c0), EC 3.4.13.18
   H2O-c0 + Ala-Gln-c0 → L-Glutamine-c0 + L-Alanine-c0  (cytosol)
   Genes: NZ_KI912532_1_2873919_2872486

9. aminopeptidase (rxn12641_c0), EC 3.4.13.18
   H2O-c0 + L-alanylglycine-c0 → L-Alanine-c0 + Glycine-c0  (cytosol)
   Genes: NZ_KI912532_1_2873919_2872486

10. aminopeptidase (rxn12642_c0), EC 3.4.13.18
   H2O-c0 + Ala-His → L-Alanine-c0 + L-Histidine-c0  (cytosol)
   Genes: NZ_KI912532_1_2873919_2872486

11. aminopeptidase (rxn12643_c0), EC 3.4.13.18
   H2O-c0 + Ala-Leu-c0 → L-Alanine-c0 + L-Leucine-c0  (cytosol)
   Genes: NZ_KI912532_1_2873919_2872486

12. aminopeptidase (rxn12646_c0), EC 3.4.13.18
   H2O-c0 + Gly-Gln-c0 → L-Glutamine-c0 + Glycine-c0  (cytosol)
   Genes: NZ_KI912532_1_2873919_2872486